One subsystem of Automatically generated model for Zebrafish-Brain-het - Zebrafish-Brain-het (SimonLammmm/ad-pd-retinoid), a genome-scale metabolic model of an organism or community that the file does not name: 5 reactions.
The model file names no subsystems; reactions are grouped by the subsystem or pathway that their identifiers have in BiGG, VMH, KEGG or MetaCyc, so a group may be only a fragment of its pathway.

reaction | equation | compartment | EC | gene rule | PMID
ATP:D-ribose-5-phosphate diphosphotransferase [cytosol] | ATP + Ribose 5-phosphate <=> AMP + 5-Phospho-alpha-D-ribose 1-diphosphate | cytoplasm | 2.7.6.1 | - | -
L-histidine ammonia-lyase (urocanate-forming) [cytosol] | L-histidine => Ammonia + Urocanate | cytoplasm | 4.3.1.3 | - | -
4,5-Dihydro-4-oxo-5-imidazolepropanoate hydro-lyase [cytosol] | H2O + Urocanate => 4-Imidazolone-5-propanoate | cytoplasm | 4.2.1.49 | - | -
4-imidazolone-5-propanoate amidohydrolase [cytosol] | H2O + 4-Imidazolone-5-propanoate => N-Formimidoyl-L-glutamate | cytoplasm | 3.5.2.7 | - | -
2-Oxobutanoate dehydrogenase [cytosol] | H+ + 5,6,7,8-Tetrahydrofolate + N-Formimidoyl-L-glutamate => L-Glutamate + 5forthf c | cytoplasm | 2.1.2.5 | - | -

Subsystem: Histidine metabolism